Fructose and mannose metabolism in Helcococcus kunzii
Subsystem of 40091.23 (emmamglass/PATHGENN), a genome-scale metabolic model of Helcococcus kunzii. It holds 10 reactions and 32 genes.
The model file names no subsystems; reactions are grouped by the subsystem or pathway that their identifiers have in BiGG, VMH, KEGG or MetaCyc, so a group may be only a fragment of its pathway.
The model names genes by KEGG entries, such as apr:Apre_0873. These are probably homologs, not this organism's own genes.

- D-Mannose1-phosphate ⇌ D-mannose-6-phosphate in the cytosol. D-Mannose 6-phosphate 1,6-phosphomutase (EC 5.4.2.8), encoded by apr:Apre_0873.
- beta-D-Mannose + Protein N-pros-phosphohistidine ⇌ D-mannose-6-phosphate + Protein histidine in the cytosol. Protein-N(pai)-phosphohistidine:sugar N(pai)-phosphotransferase (EC 2.7.1.69), encoded by lzh:D1B17_12095 or lkl:DKL58_02530 or bcl:ABC4073 or ciu:G4D55_06540 or caer:CSV91_08800 or caer:CSV91_08550 or lalw:BTM29_03550 or arf:AR1Y2_1249 or lpq:AF91_15385 or phx:KGNDJEFE_00343 or apr:Apre_0201 or ciu:G4D55_06545 or eft:M395_08275 or bhud:A6A11_02830 or ciu:G4D55_06530.
- D-mannose-6-phosphate ⇌ 6-O-phosphonato-beta-D-fructofuranose in the cytosol. D-mannose-6-phosphate aldose-ketose-isomerase (EC 5.3.1.8), encoded by cell:CBR65_03020 or phx:KGNDJEFE_02325.
- PPi + 6-O-phosphonato-beta-D-fructofuranose ⇌ Phosphate + H+ + 1,6-di-O-phosphonato-beta-D-fructofuranose in the cytosol. Diphosphate:Beta-D-Fructose-6-Phosphate 1-Phosphotransferase (EC 2.7.1.90), encoded by apr:Apre_1588.
- D-Mannitol + Protein N-pros-phosphohistidine ⇌ 1-O-phosphonato-D-mannitol + Protein histidine in the cytosol. Protein-N(pai)-phosphohistidine:sugar N(pai)-phosphotransferase (EC 2.7.1.69), encoded by lin:lin2929 or dat:HRM2_08670 or gst:HW35_11260.
- D-Fructose + Protein N-pros-phosphohistidine ⇌ D-fructose-1-phosphate + Protein histidine in the cytosol. Protein-N(pai)-phosphohistidine:sugar N(pai)-phosphotransferase (EC 2.7.1.69), encoded by emu:EMQU_0464 or mhaq:WC39_04125 or acit:HPK19_08760 or apv:Apar_1119.
- D-fructose-1-phosphate ⇌ D-Glyceraldehyde + Glycerone-phosphate in the cytosol. D-Fructose 1-phosphate D-glyceraldehyde-3-phosphate-lyase (EC 4.1.2.13), encoded by cbar:PATL70BA_0638.
- ATP + D-fructose-1-phosphate ⇌ ADP + H+ + D-fructose-1,6-bisphosphate in the cytosol. Fructose-1-Phosphate Kinase (EC 2.7.1.56), encoded by too:C7K38_08600 or apr:Apre_0435.
- D-Allose 6-phosphate ⇌ Allulose 6-phosphate in the cytosol. D-Allose-6-Phosphate Aldose-Ketose-Isomerase (EC 5.3.1.-), encoded by taz:TREAZ_2070 or abae:CL176_02015 or ess:ATZ33_15425.
- GTP + D-Mannose1-phosphate → GDP-mannose + PPi in the cytosol. Mannose-1-Phosphate Guanylyltransferase (EC 2.7.7.13), encoded by cell:CBR65_03020.